One subsystem of Result_Synechocystis_iJN678 (ankueken/SCC), a genome-scale metabolic model of Synechocystis sp. PCC 6803: 12 reactions and 13 genes.

- ATP + CO2 + Ammonium -> ADP + 2 H+ + Carbamoyl phosphate in the cytosol. Carbamate kinase (EC 2.7.2.2), encoded by sll0573.
- NADH + CO2 + Ammonium + 5,10-Methylenetetrahydrofolate -> NAD+ + 5,6,7,8-Tetrahydrofolate + Glycine in the cytosol. glycine cleavage system, cytosol (EC 2.1.2.10), encoded by sll0171.
- 2 H+ + 2 Reduced ferredoxin + Nitrate -> H2O + 2 Oxidized ferredoxin + Nitric acid in the cytosol. ferredoxin-nitrate reductase (EC 1.7.7.2), encoded by sll1454.
- 8 H+ + 6 Reduced ferredoxin + Nitric acid -> 2 H2O + Ammonium + 6 Oxidized ferredoxin in the cytosol. Ferredoxin-Nitrite Reductase (EC 1.7.7.1), encoded by slr0898.
- 3 H+ + Bicarbonate + Cyanate -> 2 CO2 + Ammonium in the cytosol. Cyanate aminohydrolase (EC 1.3.1.83), encoded by slr0899.
- H2O + L-Asparagine -> L-Aspartate + Ammonium in the cytosol. L-asparaginase (EC 3.5.1.1), encoded by sll0422.
- ATP + H2O + L-Glutamine + L-Aspartate -> H+ + Diphosphate + L-Glutamate + AMP + L-Asparagine in the cytosol. asparagine synthase (glutamine-hydrolysing) (EC 6.3.5.4), no gene assigned.
- ATP + L-Glutamate + Ammonium -> ADP + H+ + Phosphate + L-Glutamine in the cytosol. glutamine synthetase (EC 6.3.1.2), encoded by (slr0288) or (slr1756).
- 2 H+ + 2-Oxoglutarate + L-Glutamine + 2 Reduced ferredoxin -> 2 L-Glutamate + 2 Oxidized ferredoxin in the cytosol. L-glutamate ferredoxin oxidoreductase (EC 1.4.7.1), encoded by sll1499.
- H2O + NADP+ + L-Glutamate <-> H+ + NADPH + 2-Oxoglutarate + Ammonium in the cytosol. glutamate dehydrogenase (NADP) (EC 1.4.1.4), encoded by slr0710.
- H+ + NADH + 2-Oxoglutarate + L-Glutamine -> NAD+ + 2 L-Glutamate in the cytosol. glutamate synthase (NADH2) (EC 1.4.1.14), encoded by sll1502 and sll1027.
- H2O + L-Glutamine -> L-Glutamate + Ammonium in the cytosol. glutaminase (EC 3.5.1.2), encoded by slr2079.

Subsystem: Nitrogen metabolism